1502.338 (emmamglass/Bacterial_Pathogens_GENRE_Database): Alanine, aspartate and glutamate metabolism
Organism: Clostridium perfringens
16 reactions and 27 genes.
The model file names no subsystems; reactions are grouped by the subsystem or pathway that their identifiers have in BiGG, VMH, KEGG or MetaCyc, so a group may be only a fragment of its pathway.
Gene identifiers with a prefix, such as cpf:CPF_0571, appear to be sequence matches in KEGG and can belong to other species.

- H2O + L-Glutamine => NH3 + L-Glutamate in the cytosol. GLUN (EC 3.5.1.2, 3.5.1.38, 6.3.5.4), encoded by cpf:CPF_0571 or haxi:HAALTHF_04080n or cpr:CPR_2576 or cpr:CPR_2577 or cpe:CPE1995.
- NADP + 2 L-Glutamate <=> NADPH + 2-Oxoglutarate + L-Glutamine + H+ in the cytosol. GOGAT (EC 1.4.1.13), encoded by roc:HF520_03575 or cpe:CPE2461 or cpe:CPE1254 or cpr:CPR_2073 or dmi:Desmer_1172 or phx:KGNDJEFE_01414.
- H2O + NADP + L-Glutamate <=> NADPH + NH3 + 2-Oxoglutarate + H+ in the cytosol. Glutamate Dehydrogenase 2 (EC 1.4.1.3, 1.4.1.4), encoded by roc:HF520_03575 or cpe:CPE2461 or cpe:CPE1254 or cpr:CPR_2073 or dmi:Desmer_1172 or cpf:CPF_1770 or phx:KGNDJEFE_01414.
- 2-Oxoglutarate + L-Alanine <=> Pyruvate + L-Glutamate in the cytosol. ALT (EC 2.6.1.2), encoded by nei:BG910_00260.
- L-Alanine + Glyoxalate <=> Pyruvate + Glycine in the cytosol. Alanine--Glyoxylate Aminotransferase (EC 2.6.1.44), encoded by pcl:Pcal_1612.
- L-Glutamine + D-fructose-6-phosphate <=> L-Glutamate + D-Glucosamine phosphate in the cytosol. Glucosamine--Fructose-6-Phosphate Aminotransferase (Isomerizing) (EC 2.6.1.16), encoded by cpf:CPF_2636 or lfb:C1X05_09295.
- 2-Oxoglutarate + L-Aspartate <=> L-Glutamate + Oxaloacetate in the cytosol. 2-oxoglutarate-glutamate aminotransferase (EC 2.6.1.1), encoded by cpe:CPE1670.
- L-Glutamate + H+ => GABA + CO2 in the cytosol. GLUDC (EC 4.1.1.15), encoded by cpe:CPE2058.
- ATP + NH3 + L-Glutamate => ADP + Phosphate + L-Glutamine + H+ in the cytosol. Glutamate-Ammonia Ligase (EC 6.3.1.2), encoded by cpe:CPE2569.
- H2O + O2 + L-Aspartate => NH3 + H2O2 + Oxaloacetate in the cytosol. L-ASPARTATE-OXIDASE-RXN (EC 1.4.3.16, 1.4.3.2), encoded by cpf:CPF_0383.
- ATP + L-Aspartate + Citrulline => L-Argininosuccinate + PPi + AMP + 2 H+ in the cytosol. ARGSS (EC 6.3.4.5), encoded by cpe:CPE0691.
- L-Argininosuccinate <=> L-Arginine + Fumarate in the cytosol. 2-(Nomega-L-arginino)succinate arginine-lyase (fumarate-forming) (EC 4.3.2.1), encoded by cpf:CPF_0682.
- L-Aspartate <=> NH3 + Fumarate in the cytosol. L-Aspartate ammonia-lyase (EC 3.5.1.38, 4.3.1.1), encoded by slr:L21SP2_1966.
- L-Asparagine + H2O => NH3 + L-Aspartate in the cytosol. ASNN (EC 3.5.1.1, 3.5.1.38), encoded by cpe:CPE1752.
- ATP + NH3 + L-Aspartate => PPi + AMP + 2 H+ + L-Asparagine in the cytosol. L-Aspartate:ammonia ligase (AMP-forming) (EC 6.3.1.1, 6.3.5.4), encoded by cpf:CPF_2233.
- L-Aspartate + H+ => CO2 + L-Alanine in the cytosol. L-Aspartate 4-Carboxy-Lyase (L-Alanine-Forming) (EC 4.1.1.12), encoded by cpe:CPE1001 or cpe:CPE0341.

Genes: cpf:CPF_0571, haxi:HAALTHF_04080n, cpr:CPR_2576, cpr:CPR_2577, cpe:CPE1995, cpf:CPF_0383, roc:HF520_03575, cpe:CPE2461, cpe:CPE1254, cpr:CPR_2073, dmi:Desmer_1172, phx:KGNDJEFE_01414, cpf:CPF_1770, cpe:CPE0691, nei:BG910_00260, cpf:CPF_2636, lfb:C1X05_09295, cpe:CPE1670, pcl:Pcal_1612, cpe:CPE1752, cpe:CPE2058, cpf:CPF_0682, slr:L21SP2_1966, cpf:CPF_2233, cpe:CPE1001, cpe:CPE0341, cpe:CPE2569